filtered-Reactions.tbl (DriesClose/Validation-PaRMMoSaHN): glycogen biosynthesis III (from alpha-maltose 1-phosphate)
Organism: an organism or community that the file does not name
4 reactions and 5 genes.

1. Maltose alpha-D-glucosylmutase (rxn01134_c0), EC 5.4.99.16
   Maltose ⇌ TRHL  (cytosol)
   Genes: MAHDIM_08105 or MAHDIM_09450 or MAHDIM_09455 or MAHDIM_09465
   KEGG R01557, R06218; MetaNetX MNXR101757

2. Maltose alpha-D-glucosylmutase (rxn15226_c0), EC 5.4.99.16
   beta-Maltose ⇌ TRHL  (cytosol)
   Genes: MAHDIM_08105 or MAHDIM_09450 or MAHDIM_09455 or MAHDIM_09465

3. 1,4-alpha-glucan branching enzyme (glycogen -> bglycogen) (rxn08605_c0), EC 2.4.1.18
   branching glycogen → Glycogen  (cytosol)
   Genes: MAHDIM_01040

4. 1,4-alpha-glucan branching enzyme (rxn09399_c0), EC 2.4.1.18
   Amylose ⇌ Glycogen  (cytosol)
   Genes: MAHDIM_01040

Genes: MAHDIM_08105, MAHDIM_09450, MAHDIM_09455, MAHDIM_09465, MAHDIM_01040